Steroid hormone biosynthesis in [Clostridium] methylpentosum (metagenomic species pangenome msp_0150c)
Subsystem of Gut microbiome atlas model msp_0150c, a genome-scale metabolic model of [Clostridium] methylpentosum (metagenomic species pangenome msp_0150c). It holds 11 reactions.
The model file names no subsystems; reactions are grouped by the subsystem or pathway that their identifiers have in BiGG, VMH, KEGG or MetaCyc, so a group may be only a fragment of its pathway.

reaction | equation | compartment | EC | gene rule | PMID
rxn01336: Testosterone:NAD+ oxidoreductase | NADH + H+ + Androstenedione -> NAD + Testosterone | cytosol | 1.1.1.51, 1.1.1.63, 1.1.1.239 | - | -
rxn01692: Estradiol-17beta:NAD+ 17-oxidoreductase | NADH + H+ + Estrone -> NAD + Estradiol | cytosol | 1.1.1.51, 1.1.1.62 | - | -
rxn01693: Estradiol-17beta:NADP+ 17-oxidoreductase | NADPH + H+ + Estrone -> NADP + Estradiol | cytosol | 1.1.1.51, 1.1.1.62 | - | -
rxn03301: Cortolone:NAD+ oxidoreductase | NADH + H+ + Urocortisone -> NAD + Cortolone | cytosol | 1.1.1.53 | - | -
rxn03304: Cortol:NAD+ oxidoreductase | NADH + H+ + Urocortisol -> NAD + Cortol | cytosol | 1.1.1.53 | - | -
rxn03313: 3alpha,20alpha,21-Trihydroxy-5beta-pregnane-11-one:NAD+ | NADH + H+ + 5beta-Pregnane-3alpha,21-diol-11,20-dione -> NAD + 3alpha,20alpha,21-Trihydroxy-5beta-pregnane-11-one | cytosol | 1.1.1.53 | - | -
rxn03316: Pregnanediol:NAD+ oxidoreductase | NADH + H+ + 3alpha-Hydroxy-5beta-pregnane-20-one -> NAD + Diol | cytosol | 1.1.1.53 | - | -
rxn03200: Estriol:NAD+ 17-oxidoreductase | NADH + H+ + 16alpha-Hydroxyestrone -> NAD + Estriol | cytosol | 1.1.1.62 | - | -
rxn03201: Estriol:NADP+ 17-oxidoreductase | NADP + Estriol <-> NADPH + H+ + 16alpha-Hydroxyestrone | cytosol | 1.1.1.62 | - | -
rxn14007: 11beta,17beta-dihydroxy-4-androsten-3-one:NAD+ 17-oxidoreductase | NADH + H+ + 4-Androsten-11beta-ol-3,17-dione -> NAD + 11beta-Hydroxytestosterone | cytosol | 1.1.1.62 | - | -
rxn14276: 11beta,17beta-dihydroxy-4-androsten-3-one:NADP+ 17-oxidoreductase | NADP + 11beta-Hydroxytestosterone <-> NADPH + H+ + 4-Androsten-11beta-ol-3,17-dione | cytosol | 1.1.1.62 | - | -